A KEGG organism pathway
Organism: Hartmannibacter diazotrophicus (Prokaryotes > Bacteria > Alphaproteobacteria > Hartmannibacter) (part 1 of 2)
Genes are placed on KEGG's reference pathway by orthology. The organism may not use every step.

Reaction sequence 1 (genes listed for only part of it)
Step 1: GTP => Formamidopyrimidine nucleoside triphosphate. GTP + H2O <=> Formamidopyrimidine nucleoside triphosphate (R00428, EC 3.5.4.16). Catalysed by GTP cyclohydrolase IA: folE (HDIA_1895).
Step 2: Formamidopyrimidine nucleoside triphosphate => 2,5-Diaminopyrimidine nucleoside triphosphate. Formamidopyrimidine nucleoside triphosphate + H2O <=> 2,5-Diaminopyrimidine nucleoside triphosphate + Formate (R05046, EC 3.5.4.16). Catalysed by GTP cyclohydrolase IA: folE.
Step 3: 2,5-Diaminopyrimidine nucleoside triphosphate <=> 2,5-Diamino-6-(5'-triphosphoryl-3',4'-trihydroxy-2'-oxopentyl)-amino-4-oxopyrimidine (R05048, EC 3.5.4.16). Catalysed by GTP cyclohydrolase IA: folE.
Step 4: 2,5-Diamino-6-(5'-triphosphoryl-3',4'-trihydroxy-2'-oxopentyl)-amino-4-oxopyrimidine => 7,8-Dihydroneopterin 3'-triphosphate. 7,8-Dihydroneopterin 3'-triphosphate + H2O <=> 2,5-Diamino-6-(5'-triphosphoryl-3',4'-trihydroxy-2'-oxopentyl)-amino-4-oxopyrimidine (R04639, EC 3.5.4.16). Catalysed by GTP cyclohydrolase IA: folE.
Step 5: 7,8-Dihydroneopterin 3'-triphosphate => Dihydroneopterin phosphate. Reaction R04638. No gene is listed for this step.
Step 6: Dihydroneopterin phosphate => 7,8-Dihydroneopterin. Reaction R04621. No gene is listed for this step.
  Alternative to steps 5-6: 7,8-Dihydroneopterin 3'-triphosphate => 7,8-Dihydroneopterin. 7,8-Dihydroneopterin 3'-triphosphate + 3 H2O <=> 7,8-Dihydroneopterin + 3 Orthophosphate (R04620, EC 3.1.3.1). Catalysed by alkaline phosphatase: phoA (HDIA_1923); alkaline phosphatase D: phoD (HDIA_3789), precursor.
Step 7: 7,8-Dihydroneopterin => 6-(Hydroxymethyl)-7,8-dihydropterin. 7,8-Dihydroneopterin <=> Glycolaldehyde + 6-(Hydroxymethyl)-7,8-dihydropterin (R03504, EC 4.1.2.25). Catalysed by 7,8-dihydroneopterin aldolase/epimerase/oxygenase: folB (HDIA_2300).
Step 8: 6-(Hydroxymethyl)-7,8-dihydropterin => 6-Hydroxymethyl-7,8-dihydropterin diphosphate. ATP + 6-(Hydroxymethyl)-7,8-dihydropterin <=> AMP + 6-Hydroxymethyl-7,8-dihydropterin diphosphate (R03503, EC 2.7.6.3). Catalysed by 2-amino-4-hydroxy-6-hydroxymethyldihydropteridine diphosphokinase: folK (HDIA_2299).
Step 9: From the product of step 7: 6-(Hydroxymethyl)-7,8-dihydropterin => Dihydropteroate. 6-(Hydroxymethyl)-7,8-dihydropterin + 4-Aminobenzoate <=> Dihydropteroate + H2O (R03066, EC 2.5.1.15). Catalysed by dihydropteroate synthase: folP (HDIA_2301).
Step 10: From the product of step 8: 6-Hydroxymethyl-7,8-dihydropterin diphosphate => Dihydropteroate. 6-Hydroxymethyl-7,8-dihydropterin diphosphate + 4-Aminobenzoate <=> Diphosphate + Dihydropteroate (R03067, EC 2.5.1.15). Catalysed by dihydropteroate synthase: folP.
Step 11: Dihydropteroate => Dihydrofolate. ATP + Dihydropteroate + L-Glutamate <=> ADP + Orthophosphate + Dihydrofolate (R02237, EC 6.3.2.12, 6.3.2.17). Catalysed by dihydrofolate synthase / folylpolyglutamate synthase: fgs (HDIA_4587).
Step 12: Dihydrofolate <=> Tetrahydrofolate. Tetrahydrofolate + NAD+ <=> Dihydrofolate + NADH + H+ (R00936, EC 1.5.1.3). Catalysed by dihydrofolate reductase: dhfrIII (HDIA_2877). Alternatively: Tetrahydrofolate + NADP+ <=> Dihydrofolate + NADPH + H+ (R00939, EC 1.5.1.3). Catalysed by dihydrofolate reductase: dhfrIII.

Reaction sequence 2
Step 1: L-Aspartate => Iminoaspartate. L-Aspartate + NAD+ <=> Iminoaspartate + NADH + H+ (R07410, EC 1.4.1.21). Catalysed by aspartate dehydrogenase: nadX (HDIA_2157). Alternatively: L-Aspartate + NADP+ <=> Iminoaspartate + NADPH + H+ (R07407, EC 1.4.1.21). Catalysed by aspartate dehydrogenase: nadX.
Step 2: Iminoaspartate => Quinolinate. Quinolinate + 2 H2O + Orthophosphate <=> Iminoaspartate + Glycerone phosphate (R04292, EC 2.5.1.72). Catalysed by quinolinate synthase: nadA (HDIA_0500).
Step 3: Quinolinate => Nicotinate D-ribonucleotide. Nicotinate D-ribonucleotide + Diphosphate + CO2 <=> Quinolinate + 5-Phospho-alpha-D-ribose 1-diphosphate (R03348, EC 2.4.2.19). Catalysed by nicotinate-nucleotide pyrophosphorylase (carboxylating): nadC (HDIA_0504).
Step 4: Nicotinate D-ribonucleotide => Deamino-NAD+. ATP + Nicotinate D-ribonucleotide <=> Diphosphate + Deamino-NAD+ (R03005, EC 2.7.7.18). Catalysed by nicotinate-nucleotide adenylyltransferase: nadD (HDIA_3995).
Step 5: Deamino-NAD+ => NAD+. ATP + Deamino-NAD+ + Ammonia <=> AMP + Diphosphate + NAD+ (R00189, EC 6.3.1.5). Catalysed by NAD+ synthase: nadE (HDIA_2606).

Reaction sequence 3
Step 1: UMP <=> UDP. ATP + UMP <=> ADP + UDP (R00158, EC 2.7.4.22). Catalysed by uridylate kinase: pyrH (HDIA_1396).
Step 2: UDP <=> UTP. ATP + UDP <=> ADP + UTP (R00156, EC 2.7.4.6). Catalysed by nucleoside-diphosphate kinase: ndk (HDIA_2788).
Step 3: UTP => CTP. ATP + UTP + Ammonia <=> ADP + Orthophosphate + CTP (R00571, EC 6.3.4.2). Catalysed by CTP synthase: pyrG (HDIA_1524). Alternatively: ATP + UTP + L-Glutamine + H2O <=> ADP + Orthophosphate + CTP + L-Glutamate (R00573, EC 6.3.4.2). Catalysed by CTP synthase: pyrG.
Step 4: CTP <=> CDP. ATP + CDP <=> ADP + CTP (R00570, EC 2.7.4.6). Catalysed by nucleoside-diphosphate kinase: ndk.

Reaction sequence 4
Step 1: Pantothenate => D-4'-Phosphopantothenate. ATP + Pantothenate <=> ADP + D-4'-Phosphopantothenate (R03018, EC 2.7.1.33). Catalysed by type I pantothenate kinase: coaA_1 (HDIA_0178).
Step 2: D-4'-Phosphopantothenate => (R)-4'-Phosphopantothenoyl-L-cysteine. CTP + D-4'-Phosphopantothenate + L-Cysteine <=> CMP + Diphosphate + (R)-4'-Phosphopantothenoyl-L-cysteine (R04231, EC 6.3.2.5). Catalysed by phosphopantothenoylcysteine decarboxylase / phosphopantothenate---cysteine ligase: coaBC (HDIA_0179).
Step 3: (R)-4'-Phosphopantothenoyl-L-cysteine => Pantetheine 4'-phosphate. (R)-4'-Phosphopantothenoyl-L-cysteine <=> Pantetheine 4'-phosphate + CO2 (R03269, EC 4.1.1.36). Catalysed by phosphopantothenoylcysteine decarboxylase / phosphopantothenate---cysteine ligase: coaBC.
Step 4: Pantetheine 4'-phosphate => Dephospho-CoA. ATP + Pantetheine 4'-phosphate <=> Diphosphate + Dephospho-CoA (R03035, EC 2.7.7.3). Catalysed by pantetheine-phosphate adenylyltransferase: coaD (HDIA_2026).
Step 5: Dephospho-CoA => CoA. ATP + Dephospho-CoA <=> ADP + CoA (R00130, EC 2.7.1.24). Catalysed by dephospho-CoA kinase: coaE (HDIA_4649).

Reaction sequence 5
Step 1: Pimeloyl-[acyl-carrier protein] => 8-Amino-7-oxononanoate. Pimeloyl-[acyl-carrier protein] + L-Alanine <=> 8-Amino-7-oxononanoate + Acyl-carrier protein + CO2 (R10124, EC 2.3.1.47). Catalysed by 8-amino-7-oxononanoate synthase: bioF (HDIA_0506).
Step 2: New starting compound: Pimeloyl-CoA => 8-Amino-7-oxononanoate. Pimeloyl-CoA + L-Alanine <=> 8-Amino-7-oxononanoate + CoA + CO2 (R03210, EC 2.3.1.47). Catalysed by 8-amino-7-oxononanoate synthase: bioF.
Step 3: 8-Amino-7-oxononanoate => 7,8-Diaminononanoate. S-Adenosyl-L-methionine + 8-Amino-7-oxononanoate <=> S-Adenosyl-4-methylthio-2-oxobutanoate + 7,8-Diaminononanoate (R03231, EC 2.6.1.62). Catalysed by adenosylmethionine---8-amino-7-oxononanoate aminotransferase: bioA_1 (HDIA_0508).
Step 4: 7,8-Diaminononanoate => Dethiobiotin. ATP + 7,8-Diaminononanoate + CO2 <=> ADP + Orthophosphate + Dethiobiotin (R03182, EC 6.3.3.3). Catalysed by dethiobiotin synthetase: bioD1 (HDIA_0507).
Step 5: Dethiobiotin => Biotin. Dethiobiotin + Sulfur donor + 2 S-Adenosyl-L-methionine + 2 e- + 2 H+ <=> Biotin + 2 L-Methionine + 2 5'-Deoxyadenosine (R01078, EC 2.8.1.6). Catalysed by biotin synthase: bioB (HDIA_0505).

Reaction sequence 6
Step 1: GTP => (8S)-3',8-Cyclo-7,8-dihydroguanosine 5'-triphosphate. GTP + S-Adenosyl-L-methionine + Reduced acceptor <=> (8S)-3',8-Cyclo-7,8-dihydroguanosine 5'-triphosphate + 5'-Deoxyadenosine + L-Methionine + Acceptor (R09394, EC 4.1.99.22). Catalysed by GTP 3',8-cyclase: moaA (HDIA_2904).
Step 2: (8S)-3',8-Cyclo-7,8-dihydroguanosine 5'-triphosphate => Precursor Z. (8S)-3',8-Cyclo-7,8-dihydroguanosine 5'-triphosphate + H2O <=> Precursor Z + Diphosphate (R11372, EC 4.6.1.17). Catalysed by cyclic pyranopterin monophosphate synthase: moaC (HDIA_1513).
Step 3: Precursor Z => Molybdopterin. Precursor Z + 2 Thiocarboxy-[sulfur-carrier protein] <=> Molybdopterin + 2 Sulfur-carrier protein (R09395, EC 2.8.1.12). Catalysed by molybdopterin synthase catalytic subunit: moaE (HDIA_3502).
Step 4: Molybdopterin => Adenylated molybdopterin. ATP + Molybdopterin <=> Diphosphate + Adenylated molybdopterin (R09726, EC 2.7.7.75). Catalysed by molybdopterin adenylyltransferase: moaB (HDIA_1146).
Step 5: Adenylated molybdopterin => Molybdoenzyme molybdenum cofactor. Adenylated molybdopterin + Molybdate <=> Molybdoenzyme molybdenum cofactor + AMP + H2O (R09735, EC 2.10.1.1). Catalysed by molybdopterin molybdotransferase: moeA_1 (HDIA_1512), moeA_2 (HDIA_1764), moeA_3 (HDIA_1765), moeA_4 (HDIA_1766), moeA_5 (HDIA_2907).

Reaction sequence 7
Step 1: IMP => N6-(1,2-Dicarboxyethyl)-AMP. GTP + IMP + L-Aspartate <=> GDP + Orthophosphate + N6-(1,2-Dicarboxyethyl)-AMP (R01135, EC 6.3.4.4). Catalysed by adenylosuccinate synthase: purA (HDIA_3585).
Step 2: N6-(1,2-Dicarboxyethyl)-AMP => AMP. N6-(1,2-Dicarboxyethyl)-AMP <=> Fumarate + AMP (R01083, EC 4.3.2.2). Catalysed by adenylosuccinate lyase: purB (HDIA_2576).
Step 3: AMP => ADP. ATP + AMP <=> 2 ADP (R00127, EC 2.7.4.3). Catalysed by adenylate kinase: adk (HDIA_2511).
Step 4: ADP => ATP. ATP + NDP <=> ADP + Nucleoside triphosphate (R00331, EC 2.7.4.6). Catalysed by nucleoside-diphosphate kinase: ndk.

Reaction sequence 8
Step 1: Tetrahydrofolate => 5,10-Methylenetetrahydrofolate. 5,10-Methylenetetrahydrofolate + Glycine + H2O <=> Tetrahydrofolate + L-Serine (R00945, EC 2.1.2.1). Catalysed by glycine hydroxymethyltransferase: glyA1_1 (HDIA_2595), glyA1_2 (HDIA_4467).
Step 2: 5,10-Methylenetetrahydrofolate <=> 5,10-Methenyltetrahydrofolate. 5,10-Methylenetetrahydrofolate + NADP+ <=> 5,10-Methenyltetrahydrofolate + NADPH (R01220, EC 1.5.1.5). Catalysed by methylenetetrahydrofolate dehydrogenase (NADP+) / methenyltetrahydrofolate cyclohydrolase: folD (HDIA_3045).
Step 3: 5,10-Methenyltetrahydrofolate <=> 10-Formyltetrahydrofolate. 5,10-Methenyltetrahydrofolate + H2O <=> 10-Formyltetrahydrofolate + H+ (R01655, EC 3.5.4.9). Catalysed by methylenetetrahydrofolate dehydrogenase (NADP+) / methenyltetrahydrofolate cyclohydrolase: folD.
Step 4: 10-Formyltetrahydrofolate => Tetrahydrofolate. Tetrahydrofolate + Formate + ATP <=> ADP + Orthophosphate + 10-Formyltetrahydrofolate (R00943, EC 6.3.4.3). Catalysed by formate--tetrahydrofolate ligase: fhs (HDIA_1273).

Reaction sequence 9
Step 1: Octanoyl-[acp] => [Lipoyl-carrier protein E2]-N6-octanoyl-L-lysine. Octanoyl-[acp] + Lipoyl-carrier protein E2 <=> [Lipoyl-carrier protein E2]-N6-octanoyl-L-lysine + Acyl-carrier protein (R12427, EC 2.3.1.181). Catalysed by lipoyl(octanoyl) transferase: lipB (HDIA_2912).
Step 2: [Lipoyl-carrier protein E2]-N6-octanoyl-L-lysine => Enzyme N6-(dihydrolipoyl)lysine. [Lipoyl-carrier protein E2]-N6-octanoyl-L-lysine + [Fe-S] cluster scaffold protein carrying a [4Fe-4S]2+ cluster + 2 S-Adenosyl-L-methionine + 2 Reduced [2Fe-2S] ferredoxin + 8 H+ <=> Enzyme N6-(dihydrolipoyl)lysine + [Fe-S] cluster scaffold protein + 2 Hydrogen sulfide + 4 Fe2+ + 2 L-Methionine + 2 5'-Deoxyadenosine + 2 Oxidized [2Fe-2S] ferredoxin (R12423, EC 2.8.1.8). Catalysed by lipoyl synthase: lipA (HDIA_1545).
Step 3: From the substrate of step 1: Octanoyl-[acp] => [Glycine cleavage system H]-N6-octanoyl-L-lysine. Octanoyl-[acp] + Glycine cleavage system H <=> [Glycine cleavage system H]-N6-octanoyl-L-lysine + Acyl-carrier protein (R12428, EC 2.3.1.181). Catalysed by lipoyl(octanoyl) transferase: lipB.
Step 4: [Glycine cleavage system H]-N6-octanoyl-L-lysine => Dihydrolipoylprotein. [Glycine cleavage system H]-N6-octanoyl-L-lysine + [Fe-S] cluster scaffold protein carrying a [4Fe-4S]2+ cluster + 2 S-Adenosyl-L-methionine + 2 Reduced [2Fe-2S] ferredoxin + 8 H+ <=> Dihydrolipoylprotein + [Fe-S] cluster scaffold protein + 2 Hydrogen sulfide + 4 Fe2+ + 2 L-Methionine + 2 5'-Deoxyadenosine + 2 Oxidized [2Fe-2S] ferredoxin (R12424, EC 2.8.1.8). Catalysed by lipoyl synthase: lipA.

Reaction sequence 10
Step 1: L-Glutamate => gamma-L-Glutamyl-L-cysteine. ATP + L-Glutamate + L-Cysteine <=> ADP + Orthophosphate + gamma-L-Glutamyl-L-cysteine (R00894, EC 6.3.2.2). Catalysed by glutamate---cysteine ligase: gshA (HDIA_0984).
Step 2: gamma-L-Glutamyl-L-cysteine => Glutathione. ATP + gamma-L-Glutamyl-L-cysteine + Glycine <=> ADP + Orthophosphate + Glutathione (R00497, EC 6.3.2.3). Catalysed by glutathione synthase: gshB (HDIA_0084).

Reaction sequence 11 (genes listed for only part of it)
Step 1: Uroporphyrinogen III => Precorrin 2. 2 S-Adenosyl-L-methionine + Uroporphyrinogen III <=> 2 S-Adenosyl-L-homocysteine + Precorrin 2 (R03194, EC 2.1.1.107). Catalysed by uroporphyrin-III C-methyltransferase / precorrin-2 dehydrogenase / sirohydrochlorin ferrochelatase: cysG (HDIA_2371).
Step 2: Precorrin 2 => Sirohydrochlorin. Precorrin 2 + NAD+ <=> Sirohydrochlorin + NADH + H+ (R03947, EC 1.3.1.76). Catalysed by uroporphyrin-III C-methyltransferase / precorrin-2 dehydrogenase / sirohydrochlorin ferrochelatase: cysG.
Step 3: Sirohydrochlorin => Cobalt-sirohydrochlorin. Reaction R05807. No gene is listed for this step.
Step 4: Cobalt-sirohydrochlorin => Cobalt-factor III. Cobalt-sirohydrochlorin + S-Adenosyl-L-methionine <=> Cobalt-factor III + S-Adenosyl-L-homocysteine (R05808, EC 2.1.1.151). Catalysed by precorrin-2/cobalt-factor-2 C20-methyltransferase: cobI (HDIA_3060).
Step 5: Cobalt-factor III => Cobalt-precorrin 4. S-Adenosyl-L-methionine + Cobalt-factor III + Reduced acceptor <=> S-Adenosyl-L-homocysteine + Cobalt-precorrin 4 + Acceptor (R11580, EC 2.1.1.272). Catalysed by precorrin-3B C17-methyltransferase / cobalt-factor III methyltransferase: cobJ (HDIA_3061).
Step 6: Cobalt-precorrin 4 => Cobalt-precorrin 5A. Cobalt-precorrin 4 + S-Adenosyl-L-methionine <=> Cobalt-precorrin 5A + S-Adenosyl-L-homocysteine (R05810, EC 2.1.1.271). Catalysed by precorrin-4/cobalt-precorrin-4 C11-methyltransferase: cobM (HDIA_3064).
Step 7: Cobalt-precorrin 5A => Cobalt-precorrin 5B. Cobalt-precorrin 5A + H2O <=> Cobalt-precorrin 5B + Acetaldehyde (R07772, EC 3.7.1.12). Catalysed by cobalt-precorrin 5A hydrolase: cobE (HDIA_3063).
Step 8: Cobalt-precorrin 5B => Cobalt-precorrin 6. Cobalt-precorrin 5B + S-Adenosyl-L-methionine <=> Cobalt-precorrin 6 + S-Adenosyl-L-homocysteine (R07773, EC 2.1.1.195). Catalysed by cobalt-precorrin-5B (C1)-methyltransferase: cbiD (HDIA_3410).
Step 9: Cobalt-precorrin 6 => Cobalt-dihydro-precorrin 6. Cobalt-precorrin 6 + NADH + H+ <=> Cobalt-dihydro-precorrin 6 + NAD+ (R05812, EC 1.3.1.106). Catalysed by precorrin-6A/cobalt-precorrin-6A reductase: cobK (HDIA_3958).
Step 10: Cobalt-dihydro-precorrin 6 => Cobalt-precorrin 7. Cobalt-dihydro-precorrin 6 + S-Adenosyl-L-methionine <=> Cobalt-precorrin 7 + S-Adenosyl-L-homocysteine + CO2 (R07774, EC 2.1.1.196). Catalysed by precorrin-6B C5,15-methyltransferase / cobalt-precorrin-6B C5,C15-methyltransferase: cobL (HDIA_3062).
Step 11: Cobalt-precorrin 7 => Cobalt-precorrin 8. Cobalt-precorrin 7 + S-Adenosyl-L-methionine <=> Cobalt-precorrin 8 + S-Adenosyl-L-homocysteine (R07775, EC 2.1.1.289). Catalysed by precorrin-6B C5,15-methyltransferase / cobalt-precorrin-6B C5,C15-methyltransferase: cobL.
Step 12: Cobalt-precorrin 8 <=> Cobyrinate (R05814, EC 5.4.99.60). Catalysed by precorrin-8X/cobalt-precorrin-8 methylmutase: cobH (HDIA_3059).
Step 13: Cobyrinate => Cob(II)yrinate a,c diamide. Cobyrinate + 2 L-Glutamine + 2 ATP + 2 H2O <=> Cob(II)yrinate a,c diamide + 2 L-Glutamate + 2 ADP + 2 Orthophosphate (R05815, EC 6.3.5.11). Catalysed by cobyrinic acid a,c-diamide synthase: cobB (HDIA_3065).

Reaction sequence 12 (genes listed for only part of it)
Step 1: L-Glutamate => L-Glutamyl-tRNA(Glu). tRNA(Glu) + L-Glutamate + ATP <=> L-Glutamyl-tRNA(Glu) + Diphosphate + AMP (R05578, EC 6.1.1.17). Catalysed by glutamyl-tRNA synthetase: gltX_1 (HDIA_1410), gltX_2 (HDIA_2605).
Step 2: L-Glutamyl-tRNA(Glu) => (S)-4-Amino-5-oxopentanoate. Reaction R04109. No gene is listed for this step.
Step 3: (S)-4-Amino-5-oxopentanoate => 5-Aminolevulinate. 5-Aminolevulinate <=> (S)-4-Amino-5-oxopentanoate (R02272, EC 5.4.3.8). Catalysed by glutamate-1-semialdehyde 2,1-aminomutase: hemL2 (HDIA_0545).
Step 4: 5-Aminolevulinate => Porphobilinogen. 2 5-Aminolevulinate <=> Porphobilinogen + 2 H2O (R00036, EC 4.2.1.24). Catalysed by porphobilinogen synthase: hemB (HDIA_2600).
Step 5: Porphobilinogen => Hydroxymethylbilane. 4 Porphobilinogen + H2O <=> Hydroxymethylbilane + 4 Ammonia (R00084, EC 2.5.1.61). Catalysed by hydroxymethylbilane synthase: hemC (HDIA_0335).
Step 6: Hydroxymethylbilane => Uroporphyrinogen III. Hydroxymethylbilane <=> Uroporphyrinogen III + H2O (R03165, EC 4.2.1.75). Catalysed by uroporphyrinogen-III synthase: hemD (HDIA_0336).
Step 7: Uroporphyrinogen III => Coproporphyrinogen III. Uroporphyrinogen III <=> Coproporphyrinogen III + 4 CO2 (R03197, EC 4.1.1.37). Catalysed by uroporphyrinogen decarboxylase: hemE (HDIA_4644).
Step 8: Coproporphyrinogen III => Protoporphyrinogen IX. Coproporphyrinogen III + Oxygen <=> Protoporphyrinogen IX + 2 CO2 + 2 H2O (R03220, EC 1.3.3.3). Catalysed by coproporphyrinogen III oxidase: hemF (HDIA_3011). Alternatively: Coproporphyrinogen III + 2 S-Adenosyl-L-methionine <=> Protoporphyrinogen IX + 2 CO2 + 2 L-Methionine + 2 5'-Deoxyadenosine (R06895, EC 1.3.98.3). Catalysed by oxygen-independent coproporphyrinogen III oxidase: hemN_1 (HDIA_4773).
Step 9: Protoporphyrinogen IX => Protoporphyrin. Protoporphyrinogen IX + 3 Acceptor <=> Protoporphyrin + 3 Reduced acceptor (R12605, EC 1.3.99.-). Catalysed by protoporphyrinogen IX oxidase: HDIA_4643.
Step 10: Protoporphyrin => Heme. Protoporphyrin + Fe2+ <=> Heme + 2 H+ (R00310, EC 4.98.1.1). Catalysed by protoporphyrin/coproporphyrin ferrochelatase: hemH (HDIA_4090).

Reaction sequence 13 (genes listed for only part of it)
Step 1: Uroporphyrinogen III => Precorrin 2. Reaction R03194 (cysG), as in step 1 of reaction sequence 11.
Step 2: Precorrin 2 => Precorrin 3A. S-Adenosyl-L-methionine + Precorrin 2 <=> S-Adenosyl-L-homocysteine + Precorrin 3A + H+ (R03948, EC 2.1.1.130). Catalysed by precorrin-2/cobalt-factor-2 C20-methyltransferase: cobI.
Step 3: Precorrin 3A => Precorrin 3B. Precorrin 3A + Oxygen + NADH + H+ <=> Precorrin 3B + NAD+ + H2O (R05217, EC 1.14.13.83). Catalysed by precorrin-3B synthase: cobG (HDIA_3058).
Step 4: Precorrin 3B => Precorrin 4. S-Adenosyl-L-methionine + Precorrin 3B <=> S-Adenosyl-L-homocysteine + Precorrin 4 (R05180, EC 2.1.1.131). Catalysed by precorrin-3B C17-methyltransferase / cobalt-factor III methyltransferase: cobJ.
Step 5: Precorrin 4 => Precorrin 5. S-Adenosyl-L-methionine + Precorrin 4 <=> S-Adenosyl-L-homocysteine + Precorrin 5 (R05181, EC 2.1.1.133). Catalysed by precorrin-4/cobalt-precorrin-4 C11-methyltransferase: cobM.
Step 6: Precorrin 5 => Precorrin 6X. Reaction R05219. No gene is listed for this step.
Step 7: Precorrin 6X => Precorrin 6Y. Precorrin 6Y + NADP+ <=> Precorrin 6X + NADPH + H+ (R05150, EC 1.3.1.54). Catalysed by precorrin-6A/cobalt-precorrin-6A reductase: cobK.
Step 8: Precorrin 6Y => Precorrin 8X. 2 S-Adenosyl-L-methionine + Precorrin 6Y <=> 2 S-Adenosyl-L-homocysteine + Precorrin 8X + CO2 (R05149, EC 2.1.1.132). Catalysed by precorrin-6B C5,15-methyltransferase / cobalt-precorrin-6B C5,C15-methyltransferase: cobL.
Step 9: Precorrin 8X <=> Hydrogenobyrinate (R05177, EC 5.4.99.61). Catalysed by precorrin-8X/cobalt-precorrin-8 methylmutase: cobH.
Step 10: Hydrogenobyrinate => Hydrogenobyrinate a,c diamide. Hydrogenobyrinate + 2 L-Glutamine + 2 ATP + 2 H2O <=> Hydrogenobyrinate a,c diamide + 2 Orthophosphate + 2 L-Glutamate + 2 ADP (R05224, EC 6.3.5.9). Catalysed by cobyrinic acid a,c-diamide synthase: cobB.
Step 11: Hydrogenobyrinate a,c diamide => Cob(II)yrinate a,c diamide. Hydrogenobyrinate a,c diamide + Cobalt ion + ATP + H2O <=> Cob(II)yrinate a,c diamide + Orthophosphate + ADP + H+ (R05227, EC 6.6.1.2). Catalysed by cobaltochelatase CobN: cobN (HDIA_3057); cobaltochelatase CobS: cobS (HDIA_4333); cobaltochelatase CobT: cobT (HDIA_4332).

Reaction sequence 14 (genes listed for only part of it)
Step 1: Cob(II)yrinate a,c diamide => Adenosyl cobyrinate a,c diamide. 2 ATP + 2 Cob(II)yrinate a,c diamide + [Reduced NADPH---hemoprotein reductase] <=> 2 Triphosphate + 2 Adenosyl cobyrinate a,c diamide + [Oxidized NADPH---hemoprotein reductase] (R12184, EC 2.5.1.17). Catalysed by cob(I)alamin adenosyltransferase: HDIA_4410; cob(I)alamin adenosyltransferase: cobO (HDIA_3052).
Step 2: Adenosyl cobyrinate a,c diamide => Adenosyl cobyrinate hexaamide. Adenosyl cobyrinate a,c diamide + 4 L-Glutamine + 4 ATP + 4 H2O <=> Adenosyl cobyrinate hexaamide + 4 L-Glutamate + 4 Orthophosphate + 4 ADP (R05225, EC 6.3.5.10). Catalysed by adenosylcobyric acid synthase: cobQ (HDIA_3409).
Step 3: Adenosyl cobyrinate hexaamide => Adenosyl cobinamide. ATP + Adenosyl cobyrinate hexaamide + (R)-1-Aminopropan-2-ol <=> ADP + Orthophosphate + Adenosyl cobinamide (R07302, EC 6.3.1.10). Catalysed by adenosylcobinamide-phosphate synthase: cobD (HDIA_3956).
Step 4: Adenosyl cobinamide => Adenosyl cobinamide phosphate. Adenosyl cobinamide + ATP <=> Adenosyl cobinamide phosphate + ADP (R05221, EC 2.7.1.156). Catalysed by adenosylcobinamide kinase / adenosylcobinamide-phosphate guanylyltransferase: cobP (HDIA_3024). Alternatively: Adenosyl cobinamide + GTP <=> Adenosyl cobinamide phosphate + GDP (R06558, EC 2.7.1.156). Catalysed by adenosylcobinamide kinase / adenosylcobinamide-phosphate guanylyltransferase: cobP.
  Alternative to steps 3-4: Adenosyl cobyrinate hexaamide => Adenosyl cobinamide phosphate. Adenosyl cobyrinate hexaamide + D-1-Aminopropan-2-ol O-phosphate + ATP <=> Adenosyl cobinamide phosphate + ADP + Orthophosphate (R06529, EC 6.3.1.10). Catalysed by adenosylcobinamide-phosphate synthase: cobD.
Step 5: Adenosyl cobinamide phosphate => Adenosine-GDP-cobinamide. Adenosyl cobinamide phosphate + GTP <=> Adenosine-GDP-cobinamide + Diphosphate (R05222, EC 2.7.7.62). Catalysed by adenosylcobinamide kinase / adenosylcobinamide-phosphate guanylyltransferase: cobP.
Step 6: New starting compound: Dimethylbenzimidazole => N1-(5-Phospho-alpha-D-ribosyl)-5,6-dimethylbenzimidazole. Nicotinate D-ribonucleotide + Dimethylbenzimidazole <=> Nicotinate + N1-(5-Phospho-alpha-D-ribosyl)-5,6-dimethylbenzimidazole + H+ (R04148, EC 2.4.2.21). Catalysed by nicotinate-nucleotide--dimethylbenzimidazole phosphoribosyltransferase: cobU (HDIA_1552).
Step 7: N1-(5-Phospho-alpha-D-ribosyl)-5,6-dimethylbenzimidazole => alpha-Ribazole. Reaction R04594. No gene is listed for this step.
Step 8: Adenosine-GDP-cobinamide + alpha-Ribazole => Cobamide coenzyme. Cobamide coenzyme + GMP <=> Adenosine-GDP-cobinamide + alpha-Ribazole (R05223, EC 2.7.8.26). Catalysed by adenosylcobinamide-GDP ribazoletransferase: cobV (HDIA_1551).

Reaction sequence 15
Step 1: GTP => 2,5-Diamino-6-(5-phospho-D-ribosylamino)pyrimidin-4(3H)-one. GTP + 4 H2O <=> Formate + 2,5-Diamino-6-(5-phospho-D-ribosylamino)pyrimidin-4(3H)-one + 2 Orthophosphate (R00425, EC 3.5.4.25). Catalysed by 3,4-dihydroxy 2-butanone 4-phosphate synthase / GTP cyclohydrolase II: ribBA_1 (HDIA_0081).
Step 2: 2,5-Diamino-6-(5-phospho-D-ribosylamino)pyrimidin-4(3H)-one => 5-Amino-6-(5'-phosphoribosylamino)uracil. 2,5-Diamino-6-(5-phospho-D-ribosylamino)pyrimidin-4(3H)-one + H2O <=> 5-Amino-6-(5'-phosphoribosylamino)uracil + Ammonia (R03459, EC 3.5.4.26). Catalysed by diaminohydroxyphosphoribosylaminopyrimidine deaminase / 5-amino-6-(5-phosphoribosylamino)uracil reductase: ribD (HDIA_2593).

This pathway is Biosynthesis of cofactors - Hartmannibacter diazotrophicus.
KEGG pathway hdi01240
Class: Pathway map
